One subsystem of AGORA2 Mycobacterium avium subsp paratuberculosis MAP4, a genome-scale metabolic model of Mycobacterium avium subsp paratuberculosis MAP4, version 2.01: 28 reactions and 61 genes.
Reactions are grouped by the subsystem they have in other AGORA2 strains.

1. ATP synthase (four protons for one ATP), EC 3.6.3.14
   ADP [cytoplasm] + 4 proton [extracellular] + hydrogenphosphate [cytoplasm] → ATP [cytoplasm] + Water [cytoplasm] + 3 proton [cytoplasm]
   Genes: MAP4_RS06795 and unknown gene and MAP4_RS06800 and unknown gene and MAP4_RS06775 and unknown gene and MAP4_RS06810 and (WP_003873219.1 or MAP4_RS06815) and MAP4_RS06805

2. cytochrome-c oxidase (2 protons), EC 1.9.3.1
   2 Ferrocytochrome C + 2 proton + 0.5 O2 → 2 Ferricytochrome c + Water  (cytoplasm)
   Genes: MAP4_RS10945 or MAP4_RS09455 or MAP4_RS03460 or MAP4_RS09495 or MAP4_RS15365

3. cytochrome-c oxidase (H+/e- = 2), EC 1.9.3.1
   2 Ferrocytochrome C [cytoplasm] + 6 proton [cytoplasm] + 0.5 O2 [cytoplasm] → 2 Ferricytochrome c [cytoplasm] + Water [cytoplasm] + 4 proton [extracellular]
   Genes: MAP4_RS03460 and MAP4_RS09455 and unknown gene and (MAP4_RS15365 or MAP4_RS09495)

4. cytochrome oxidase bd (ubiquinol-8: 2 protons), EC 1.10.3.14
   2 proton [cytoplasm] + 0.5 O2 [cytoplasm] + Ubiquinol-8 [cytoplasm] → Water [cytoplasm] + 2 proton [extracellular] + Ubiquinone-8 [cytoplasm]
   Genes: 1199187.3.2619_17.peg or 1199187.3.2620_19.peg

5. formate dehydrogenase (quinone-8: 2 protons), EC 1.1.5.6
   Formate [cytoplasm] + 3 proton [cytoplasm] + Ubiquinone-8 [cytoplasm] → Carbon dioxide [cytoplasm] + 2 proton [extracellular] + Ubiquinol-8 [cytoplasm]
   Genes: MAP4_RS17440 and unknown genes and (MAP4_RS17450 or MAP4_RS17445) and unknown genes

6. FMNH2-dependent monooxygenase, EC 1.14.14.5
   Reduced FMN + Isethionic acid + O2 → FMN + glycolaldehyde + Water + proton + Sulfite  (cytoplasm)
   Genes: WP_003877604.1 or MAP4_RS13780

7. FMNH2-dependent monooxygenase (methanesulfonate), EC 1.14.14.34, 1.14.14.5, 1.14.14.
   Reduced FMN + methanesulfonate + O2 → formaldehyde + FMN + Water + proton + Sulfite  (cytoplasm)
   Genes: WP_003877604.1 or MAP4_RS13780

8. FMNH2-dependent monooxygenase (ethanesulfonate)
   ethanesulfonate + Reduced FMN + O2 → Acetaldehyde + FMN + Water + proton + Sulfite  (cytoplasm)
   Genes: WP_003877604.1 or MAP4_RS13780

9. FMNH2-dependent monooxygenase (butanesulfonate), EC 1.14.14.5
   butanesulfonate + Reduced FMN + O2 → Butanal + FMN + Water + proton + Sulfite  (cytoplasm)
   Genes: MAP4_RS13780 or WP_003877604.1

10. FMN-dependent monooxygenase (hexanesulfonate)
   Reduced FMN + hexanesulfonate + O2 → FMN + Water + proton + hexanal + Sulfite  (cytoplasm)
   Genes: MAP4_RS13780 or WP_003877604.1

11. FMNH2-dependent monooxygenase (sulfoacetate)
   Reduced FMN + O2 + sulfoacetate → FMN + glyoxylate + Water + proton + Sulfite  (cytoplasm)
   Genes: WP_003877604.1 or MAP4_RS13780

12. Fe2 NAD oxidoreductase
   2 Fe2+ + proton + Nicotinamide adenine dinucleotide ⇌ 2 Fe3+ + Nicotinamide adenine dinucleotide - reduced  (cytoplasm)
   Genes: MAP4_RS01020

13. flavin reductase (NAD), EC 1.5.1.36, 1.5.1.41
   proton + Nicotinamide adenine dinucleotide - reduced + Riboflavin → Nicotinamide adenine dinucleotide + Reduced riboflavin  (cytoplasm)
   Genes: MAP4_RS01505

14. ferredoxin oxidoreductase, EC 1.18.1.2
   Reduced ferredoxin + Nicotinamide adenine dinucleotide phosphate ⇌ Oxidized ferredoxin + proton + Nicotinamide adenine dinucleotide phosphate - reduced  (cytoplasm)
   Genes: MAP4_RS15105 or MAP4_RS03005

15. hydrogenase (ubiquinone-8: 2 protons), EC 1.12.99.6
   Hydrogen [cytoplasm] + 2 proton [cytoplasm] + Ubiquinone-8 [cytoplasm] → 2 proton [extracellular] + Ubiquinol-8 [cytoplasm]
   Genes: unknown genes and MAP4_RS12620 and unknown genes

16. NADH dehydrogenase (ubiquinone-8 ), EC 1.6.5.3
   proton + Nicotinamide adenine dinucleotide - reduced + Ubiquinone-8 → Nicotinamide adenine dinucleotide + Ubiquinol-8  (cytoplasm)
   Genes: WP_003878866.1 or WP_003876526.1 or MAP4_RS11355 or MAP4_RS02530 or MAP4_RS19885 or MAP4_RS14510

17. NADH dehydrogenase (ubiquinone-8 & 3.5 protons), EC 1.6.5.3
   4.5 proton [cytoplasm] + Nicotinamide adenine dinucleotide - reduced [cytoplasm] + Ubiquinone-8 [cytoplasm] → 3.5 proton [extracellular] + Nicotinamide adenine dinucleotide [cytoplasm] + Ubiquinol-8 [cytoplasm]
   Genes: (MAP4_RS15540 and unknown gene) or (MAP4_RS02870 and MAP4_RS02835 and MAP4_RS02860 and MAP4_RS02865 and (MAP4_RS18825 or MAP4_RS02840) and MAP4_RS02850 and MAP4_RS02875 and MAP4_RS02855 and MAP4_RS02815 and MAP4_RS02880 and MAP4_RS02830 and MAP4_RS02820 and MAP4_RS02845 and MAP4_RS02825)

18. NADH dehydrogenase (demethylmenaquinone-8 & 2.8 protons), EC 1.6.5.3
   2-Demethylmenaquinone 8 [cytoplasm] + 3.8 proton [cytoplasm] + Nicotinamide adenine dinucleotide - reduced [cytoplasm] → 2-Demethylmenaquinol 8 [cytoplasm] + 2.8 proton [extracellular] + Nicotinamide adenine dinucleotide [cytoplasm]
   Genes: MAP4_RS15540 and unknown gene

19. NADH dehydrogenase (demethylmenaquinone-8 & 0 protons), EC 1.6.5.3
   2-Demethylmenaquinone 8 + proton + Nicotinamide adenine dinucleotide - reduced → 2-Demethylmenaquinol 8 + Nicotinamide adenine dinucleotide  (cytoplasm)
   Genes: WP_003878866.1 or WP_003876526.1 or MAP4_RS14510 or MAP4_RS02530 or MAP4_RS19885 or MAP4_RS11355

20. Nitrate reductase (Ubiquinol-8), EC 1.7.99.4
   2 proton [cytoplasm] + Nitrate [cytoplasm] + Ubiquinol-8 [cytoplasm] → Water [cytoplasm] + 2 proton [extracellular] + Nitrite [cytoplasm] + Ubiquinone-8 [cytoplasm]
   Genes: 1199187.3.1236_1.peg or 1199187.3.1237_2.peg or 1199187.3.1238_4.peg or 1199187.3.1239_3.peg

21. nitrite Reductase (NADH), EC 1.7.1.15
   5 proton + 3 Nicotinamide adenine dinucleotide - reduced + Nitrite → 2 Water + 3 Nicotinamide adenine dinucleotide + Ammonium  (cytoplasm)
   Genes: 1199187.3.68_52.peg or 1199187.3.69_49.peg

22. Nitrite reductase (NADP), EC 1.7.1.4
   5 proton + 3 Nicotinamide adenine dinucleotide phosphate - reduced + Nitrite → 2 Water + 3 Nicotinamide adenine dinucleotide phosphate + Ammonium  (cytoplasm)
   Genes: 1199187.3.68_52.peg or 1199187.3.69_49.peg

23. sn-glycerol 3-phosphate:quinone oxidoreductase
   Glycerol 3-phosphate + Chinone ⇌ Dihydroxyacetone phosphate + Hydroquinone  (cytoplasm)
   Genes: WP_003875023.1 or MAP4_RS09135 or WP_003878981.1 or WP_010949443.1 or MAP4_RS01710

24. Cytochrome oxidase, proton pump (Menaquinol), EC 1.10.3.12
   4 proton [cytoplasm] + Menaquinol 8 [cytoplasm] + 0.5 O2 [cytoplasm] → Water [cytoplasm] + 4 proton [extracellular] + Menaquinone 8 [cytoplasm]
   Genes: 1199187.3.1949_5.peg or 1199187.3.1950_8.peg or 1199187.3.1957_7.peg or 1199187.3.730_6.peg

25. NADH dehydrogenase (menaquinone-8 & 0 protons), EC 1.6.5.3
   proton + Menaquinone 8 + Nicotinamide adenine dinucleotide - reduced → Menaquinol 8 + Nicotinamide adenine dinucleotide  (cytoplasm)
   Genes: MAP4_RS11355 or MAP4_RS14510 or MAP4_RS02530 or MAP4_RS19885 or WP_003876526.1 or WP_003878866.1

26. cytochrome oxidase bd (menaquinol-8: 2 protons), EC 1.10.3.12
   2 proton [cytoplasm] + Menaquinol 8 [cytoplasm] + 0.5 O2 [cytoplasm] → Water [cytoplasm] + 2 proton [extracellular] + Menaquinone 8 [cytoplasm]
   Genes: 1199187.3.2619_17.peg or 1199187.3.2620_19.peg

27. NADH dehydrogenase (menaquinone-8 & 2 protons), EC 1.6.5.3
   3 proton [cytoplasm] + Menaquinone 8 [cytoplasm] + Nicotinamide adenine dinucleotide - reduced [cytoplasm] → 2 proton [extracellular] + Menaquinol 8 [cytoplasm] + Nicotinamide adenine dinucleotide [cytoplasm]
   Genes: unknown gene and MAP4_RS15540

28. Nitrate reductase (Menaquinol-8), EC 1.7.99.4
   2 proton [cytoplasm] + Menaquinol 8 [cytoplasm] + Nitrate [cytoplasm] → Water [cytoplasm] + 2 proton [extracellular] + Menaquinone 8 [cytoplasm] + Nitrite [cytoplasm]
   Genes: 1199187.3.1236_1.peg or 1199187.3.1237_2.peg or 1199187.3.1238_4.peg or 1199187.3.1239_3.peg

Subsystem: Respiration